Pathway: Pentose phosphate pathway - Geobacillus sp. 12AMOR1
KEGG pathway gea00030
Organism: Geobacillus sp. 12AMOR1 (Prokaryotes > Bacteria > Bacilli > Geobacillus)
Derived from the reference map by orthology, which does not show that the pathway is active here.
Class: Metabolism > Carbohydrate metabolism

## Pentose phosphate pathway, non-oxidative phase, fructose-6P => ribose-5P (module M00007, complete in this genome)
Step 1: D-Fructose 6-phosphate + D-Glyceraldehyde 3-phosphate <=> D-Erythrose 4-phosphate + D-Xylulose 5-phosphate (R01067, EC 2.2.1.1). Catalysed by transketolase: tkt (GARCT_01340).
Step 2: D-Erythrose 4-phosphate + D-Fructose 6-phosphate <=> Sedoheptulose 7-phosphate + D-Glyceraldehyde 3-phosphate. Sedoheptulose 7-phosphate + D-Glyceraldehyde 3-phosphate <=> D-Erythrose 4-phosphate + D-Fructose 6-phosphate (R08575, EC 2.2.1.2). Catalysed by transaldolase: tal (GARCT_03369).
Step 3: Sedoheptulose 7-phosphate + D-Glyceraldehyde 3-phosphate <=> D-Ribose 5-phosphate + D-Xylulose 5-phosphate (R01641, EC 2.2.1.1). Catalysed by transketolase: tkt.
Step 4: D-Xylulose 5-phosphate <=> D-Ribulose 5-phosphate. D-Ribulose 5-phosphate <=> D-Xylulose 5-phosphate (R01529, EC 5.1.3.1). Catalysed by ribulose-phosphate 3-epimerase: rpe (GARCT_01187).
Step 5: D-Ribulose 5-phosphate <=> D-Ribose 5-phosphate. D-Ribose 5-phosphate <=> D-Ribulose 5-phosphate (R01056, EC 5.3.1.6). Catalysed by ribose 5-phosphate isomerase B: ywlF (GARCT_03354).

## Formaldehyde assimilation, ribulose monophosphate pathway (module M00345, complete in this genome)
Step 1: D-Ribulose 5-phosphate + Formaldehyde <=> D-arabino-Hex-3-ulose 6-phosphate (R05338, EC 4.1.2.43). Catalysed by 3-hexulose-6-phosphate synthase: hxlA_1 (GARCT_00704), hxlA_2 (GARCT_02004).
Step 2: D-arabino-Hex-3-ulose 6-phosphate <=> D-Fructose 6-phosphate (R05339, EC 5.3.1.27). Catalysed by 6-phospho-3-hexuloisomerase: hxlB_1 (GARCT_00703), hxlB_2 (GARCT_02003).
Step 3: D-Fructose 6-phosphate => D-Fructose 1,6-bisphosphate. ATP + D-Fructose 6-phosphate <=> ADP + D-Fructose 1,6-bisphosphate (R00756, EC 2.7.1.11). Catalysed by 6-phosphofructokinase 1: pfkA (GARCT_02795).
Step 4: D-Fructose 1,6-bisphosphate <=> D-Glyceraldehyde 3-phosphate. D-Fructose 1,6-bisphosphate <=> Glycerone phosphate + D-Glyceraldehyde 3-phosphate (R01068, EC 4.1.2.13). Catalysed by fructose-bisphosphate aldolase, class II: fbaA (GARCT_03370).

## Pentose phosphate pathway (Pentose phosphate cycle) (module M00004, partly present)
Step 1: beta-D-Glucose 6-phosphate => D-Glucono-1,5-lactone 6-phosphate. beta-D-Glucose 6-phosphate + NADP+ <=> D-Glucono-1,5-lactone 6-phosphate + NADPH + H+ (R02736, EC 1.1.1.363, 1.1.1.49). Catalysed by glucose-6-phosphate 1-dehydrogenase: zwf_1 (GARCT_00692), zwf_2 (GARCT_01997), zwf_3 (GARCT_02320). Alternatively: beta-D-Glucose 6-phosphate + NAD+ <=> D-Glucono-1,5-lactone 6-phosphate + NADH + H+ (R10907, EC 1.1.1.363). Catalysed by glucose-6-phosphate 1-dehydrogenase: zwf_1, zwf_2, zwf_3.
Step 2: D-Glucono-1,5-lactone 6-phosphate => 6-Phospho-D-gluconate. Reaction R02035. No gene is listed for this step.
Step 3: 6-Phospho-D-gluconate => D-Ribulose 5-phosphate. 6-Phospho-D-gluconate + NADP+ <=> D-Ribulose 5-phosphate + CO2 + NADPH + H+ (R01528, EC 1.1.1.44). Catalysed by 6-phosphogluconate dehydrogenase: gnd (GARCT_00691), gndA_1 (GARCT_01996), gndA_2 (GARCT_02334). Alternatively: 6-Phospho-D-gluconate + NAD+ <=> D-Ribulose 5-phosphate + CO2 + NADH + H+ (R10221, EC 1.1.1.343). Catalysed by 6-phosphogluconate dehydrogenase: gnd, gndA_1, gndA_2.
Step 4: D-Ribulose 5-phosphate <=> D-Xylulose 5-phosphate. Reaction R01529 (rpe), as in step 4 of module M00007.
Step 5: From the product of step 3: D-Ribulose 5-phosphate <=> D-Ribose 5-phosphate. Reaction R01056 (ywlF), as in step 5 of module M00007.
Step 6: D-Ribose 5-phosphate + D-Xylulose 5-phosphate <=> Sedoheptulose 7-phosphate + D-Glyceraldehyde 3-phosphate. Reaction R01641 (tkt), as in step 3 of module M00007.
Step 7: Sedoheptulose 7-phosphate + D-Glyceraldehyde 3-phosphate <=> D-Erythrose 4-phosphate + D-Fructose 6-phosphate. Reaction R08575 (tal), as in step 2 of module M00007.
Step 8: D-Erythrose 4-phosphate + D-Xylulose 5-phosphate <=> D-Fructose 6-phosphate + D-Glyceraldehyde 3-phosphate. Reaction R01067 (tkt), as in step 1 of module M00007.
Step 9: D-Fructose 6-phosphate <=> alpha-D-Glucose 6-phosphate. alpha-D-Glucose 6-phosphate <=> D-Fructose 6-phosphate (R13199, EC 5.3.1.9). Catalysed by glucose-6-phosphate isomerase: pgiB_1 (GARCT_00690), pgi (GARCT_02956).
Step 10: alpha-D-Glucose 6-phosphate <=> beta-D-Glucose 6-phosphate (R02739, EC 5.3.1.9). Catalysed by glucose-6-phosphate isomerase: pgiB_1, pgi.

## Further reactions
D-Ribose 5-phosphate <=> 5-Phospho-alpha-D-ribose 1-diphosphate. ATP + D-Ribose 5-phosphate <=> AMP + 5-Phospho-alpha-D-ribose 1-diphosphate (R01049, EC 2.7.6.1). Catalysed by ribose-phosphate pyrophosphokinase: prs (GARCT_00054).
D-Fructose 1,6-bisphosphate => D-Fructose 6-phosphate. D-Fructose 1,6-bisphosphate + H2O <=> D-Fructose 6-phosphate + Orthophosphate (R00762, EC 3.1.3.11). Catalysed by fructose-1,6-bisphosphatase II: glpX (GARCT_03367).
alpha-D-Glucose 6-phosphate <=> beta-D-Fructose 6-phosphate (R02740, EC 5.3.1.9). Catalysed by glucose-6-phosphate isomerase: pgiB_1, pgi.
D-Gluconic acid => 6-Phospho-D-gluconate. ATP + D-Gluconic acid <=> ADP + 6-Phospho-D-gluconate (R01737, EC 2.7.1.12). Catalysed by gluconokinase: xylB_2 (GARCT_01912), xylB_3 (GARCT_02065).
D-Ribose <=> D-Ribose 5-phosphate. ATP + D-Ribose <=> ADP + D-Ribose 5-phosphate (R01051, EC 2.7.1.15). Catalysed by ribokinase: rbsK (GARCT_03264).
alpha-D-Ribose 1-phosphate <=> D-Ribose 5-phosphate (R01057, EC 5.4.2.2, 5.4.2.7). Catalysed by phosphoglucomutase: pgcA (GARCT_00571); phosphopentomutase: deoB (GARCT_02290); phosphomannomutase / phosphoglucomutase: algC (GARCT_00410).
2-Deoxy-D-ribose 1-phosphate <=> 2-Deoxy-D-ribose 5-phosphate (R02749, EC 5.4.2.7). Catalysed by phosphopentomutase: deoB.
2-Deoxy-D-ribose 5-phosphate <=> D-Glyceraldehyde 3-phosphate. 2-Deoxy-D-ribose 5-phosphate <=> D-Glyceraldehyde 3-phosphate + Acetaldehyde (R01066, EC 4.1.2.4). Catalysed by deoxyribose-phosphate aldolase: deoC2 (GARCT_02481).
Deoxyribose <=> 2-Deoxy-D-ribose 5-phosphate. 2-Deoxy-D-ribose 5-phosphate + ADP <=> Deoxyribose + ATP (R02750, EC 2.7.1.15). Catalysed by ribokinase: rbsK.

## Modules complete in this genome
Formaldehyde assimilation, ribulose monophosphate pathway (M00345)
PRPP biosynthesis, ribose-5P => PRPP (M00005)
Pentose phosphate pathway, non-oxidative phase, fructose-6P => ribose-5P (M00007)
